EMBL GEMs Arthrobacter crystallopoietes DSM 20117: Pentose phosphate pathway
Organism: Arthrobacter crystallopoietes DSM 20117
10 reactions and 14 genes.
The model file names no subsystems; reactions are grouped by the subsystem or pathway that their identifiers have in BiGG, VMH, KEGG or MetaCyc, so a group may be only a fragment of its pathway.

1. 2-dehydro-3-deoxy-phosphogluconate aldolase, EC 4.1.2.55
   2-Dehydro-3-deoxy-D-gluconate 6-phosphate -> Glyceraldehyde 3-phosphate + Pyruvate  (cytosol)
   Genes: WP_074703040.1 or WP_074703221.1

2. Transaldolase, EC 2.2.1.2
   Glyceraldehyde 3-phosphate + Sedoheptulose 7-phosphate <-> D-Erythrose 4-phosphate + D-Fructose 6-phosphate  (cytosol)
   Genes: WP_074702454.1

3. Transketolase, EC 2.2.1.1
   D-Erythrose 4-phosphate + D-Xylulose 5-phosphate <-> D-Fructose 6-phosphate + Glyceraldehyde 3-phosphate  (cytosol)
   Genes: WP_083339863.1 or (WP_074699971.1 and WP_083339639.1)

4. Transketolase, EC 2.2.1.1
   Alpha-D-Ribose 5-phosphate + D-Xylulose 5-phosphate <-> Glyceraldehyde 3-phosphate + Sedoheptulose 7-phosphate  (cytosol)
   Genes: WP_083339863.1 or (WP_074699971.1 and WP_083339639.1)

5. Beta-D-Glucose-6-phosphate NADP+ 1-oxoreductase, EC 1.1.1.49
   NADP+ + Beta D glucose 6 phosphate -> 6-phospho-D-glucono-1,5-lactone + H+ + NADPH  (cytosol)
   Genes: WP_083339837.1

6. Glucose 6-phosphate dehydrogenase, EC 1.1.1.49
   D-Glucose 6-phosphate + NADP+ <-> 6-phospho-D-glucono-1,5-lactone + H+ + NADPH  (cytosol)
   Genes: WP_074702456.1 or WP_083339837.1

7. 6-phosphogluconolactonase, EC 3.1.1.31
   6-phospho-D-glucono-1,5-lactone + H2O -> 6-Phospho-D-gluconate + H+  (cytosol)
   Genes: WP_074702458.1

8. Phosphogluconate dehydrogenase, EC 1.1.1.44
   6-Phospho-D-gluconate + NADP+ -> CO2 + NADPH + D-Ribulose 5-phosphate  (cytosol)
   Genes: WP_074700278.1 or WP_074702074.1

9. Ribulose 5-phosphate 3-epimerase, EC 5.1.3.1
   D-Ribulose 5-phosphate <-> D-Xylulose 5-phosphate  (cytosol)
   Genes: WP_074702524.1

10. Ribose-5-phosphate isomerase, EC 5.3.1.6
   Alpha-D-Ribose 5-phosphate <-> D-Ribulose 5-phosphate  (cytosol)
   Genes: WP_074702138.1 or WP_083339935.1